One subsystem of iML1515_trimmed_glc (PhysiCelldFBA/dfba_sbml_models), a genome-scale metabolic model of Escherichia coli str. K-12 substr. MG1655: 157 reactions and 140 genes.
The model file names no subsystems; reactions are grouped by the subsystem or pathway that their identifiers have in BiGG, VMH, KEGG or MetaCyc, so a group may be only a fragment of its pathway.

reaction | equation | compartment | EC | gene rule | PMID
3,4-Dihydroxy-2-butanone-4-phosphate synthase | D-Ribulose 5-phosphate => 3,4-dihydroxy-2-butanone 4-phosphate + Formate + H+ | cytosol | 4.1.99.12 | ribB [b3041] | -
Riboflavin synthase | 4-(1-D-Ribitylamino)-5-aminouracil + 3,4-dihydroxy-2-butanone 4-phosphate => 6,7-Dimethyl-8-(1-D-ribityl)lumazine + 2 H2O + Phosphate | cytosol | 2.5.1.9, 2.5.1.78 | ribE [b0415] | -
Riboflavin synthase | 2 6,7-Dimethyl-8-(1-D-ribityl)lumazine => 4-(1-D-Ribitylamino)-5-aminouracil + Riboflavin | cytosol | 2.5.1.9 | ribC [b1662] | -
Riboflavin kinase | ATP + Riboflavin => ADP + FMN + H+ | cytosol | 2.7.1.26 | ribF [b0025] | -
FMN adenylyltransferase | ATP + FMN + H+ => FAD + Diphosphate | cytosol | 2.7.7.2 | ribF [b0025] | -
FMN reductase | FMN + H+ + NADPH => Reduced FMN + NADP+ | cytosol | 1.5.1.38, 1.5.1.39, 1.5.1.- | fre [b3844] or ssuE [b0937] or (cysJ [b2764] and cysI [b2763]) | -
FMN reductase | FMN + H+ + NADH => Reduced FMN + NAD+ | cytosol | 1.5.1.41, 1.5.1.42, 1.5.1.36, 1.5.1.39, 1.5.1.- | ssuE [b0937] or fre [b3844] | -
Flavin reductase | H+ + NADPH + Riboflavin => NADP+ + Reduced riboflavin | cytosol | 1.5.1.41, 1.5.1.30 | fre [b3844] or (cysJ [b2764] and cysI [b2763]) | -
Flavin reductase (NAD) | H+ + NADH + Riboflavin => NAD+ + Reduced riboflavin | cytosol | 1.5.1.41, 1.5.1.36 | fre [b3844] | -
Glutathione oxidoreductase | Oxidized glutathione + H+ + NADPH => 2 Reduced glutathione + NADP+ | cytosol | 1.8.1.7 | gor [b3500] | -
NAD diphosphatase | H2O + NAD+ => AMP + 2 H+ + NMN | cytosol | 3.6.1.22, 3.6.1.9 | nudC [b3996] or ligA [b2411] | -
Nicotinamide-nucleotide adenylyltransferase | ATP + H+ + NMN => NAD+ + Diphosphate | cytosol | 2.7.7.18, 2.7.7.1 | nadR [b4390] or nadD [b0639] | -
Nicotinamide-nucleotide amidase | H2O + NMN => Ammonium + Nicotinate D-ribonucleotide | cytosol | 3.5.1.42 | pncC [b2700] | -
NMN nucleosidase | H2O + NMN => H+ + Nicotinamide + Alpha-D-Ribose 5-phosphate | cytosol | 3.2.2.14 | - | -
Nicotinamidase | H2O + Nicotinamide => Nicotinate + Ammonium | cytosol | 3.5.1.19 | pncA [b1768] | -
Nicotinic acid mononucleotide pyrophosphorylase | ATP + H2O + Nicotinate + 5-Phospho-alpha-D-ribose 1-diphosphate => ADP + Nicotinate D-ribonucleotide + Phosphate + Diphosphate | cytosol | 6.3.4.21 | pncB [b0931] | -
NAD kinase | ATP + NAD+ => ADP + H+ + NADP+ | cytosol | 2.7.1.23 | nadK [b2615] | -
Isochorismate synthase | Chorismate <=> Isochorismate | cytosol | 5.4.4.2 | menF [b2265] | -
Isochorismatase | H2O + Isochorismate => 2,3-Dihydro-2,3-dihydroxybenzoate + Pyruvate | cytosol | 3.3.2.1 | entB [b0595] | -
2,3-dihydro-2,3-dihydroxybenzoate dehydrogenase | 2,3-Dihydro-2,3-dihydroxybenzoate + NAD+ => 2,3-Dihydroxybenzoate + H+ + NADH | cytosol | 1.3.1.28 | entA [b0596] | -
2,3-dihydroxybenzoate adenylate synthase | 2,3-Dihydroxybenzoate + ATP + H+ => (2,3-Dihydroxybenzoyl)adenylate + Diphosphate | cytosol | 2.7.7.58 | entE [b0594] | -
Enterochelin synthase | 3 (2,3-Dihydroxybenzoyl)adenylate + 3 L-seryl-AMP => 6 AMP + Enterochelin + 9 H+ | cytosol | - | entD [b0583] | -
1-deoxy-D-xylulose 5-phosphate synthase | Glyceraldehyde 3-phosphate + H+ + Pyruvate => CO2 + 1-deoxy-D-xylulose 5-phosphate | cytosol | 2.2.1.7 | dxs [b0420] | -
1-deoxy-D-xylulose reductoisomerase | 1-deoxy-D-xylulose 5-phosphate + H+ + NADPH => 2-C-methyl-D-erythritol 4-phosphate + NADP+ | cytosol | 1.1.1.267 | dxr [b0173] | -
2-C-methyl-D-erythritol 4-phosphate cytidylyltransferase | 2-C-methyl-D-erythritol 4-phosphate + CTP + H+ => 4-(cytidine 5'-diphospho)-2-C-methyl-D-erythritol + Diphosphate | cytosol | 2.7.7.60 | ispD [b2747] | -
4-(cytidine 5'-diphospho)-2-C-methyl-D-erythritol kinase | 4-(cytidine 5'-diphospho)-2-C-methyl-D-erythritol + ATP => 2-phospho-4-(cytidine 5'-diphospho)-2-C-methyl-D-erythritol + ADP + H+ | cytosol | 2.7.1.148 | ispE [b1208] | -
2-C-methyl-D-erythritol 2,4-cyclodiphosphate synthase | 2-phospho-4-(cytidine 5'-diphospho)-2-C-methyl-D-erythritol => 2-C-methyl-D-erythritol 2,4-cyclodiphosphate + CMP | cytosol | 4.6.1.12 | ispF [b2746] | -
2C-methyl-D-erythritol 2,4 cyclodiphosphate dehydratase | 2-C-methyl-D-erythritol 2,4-cyclodiphosphate + 2 Flavodoxin reduced + H+ => 2 Flavodoxin semi oxidized + 1-hydroxy-2-methyl-2-(E)-butenyl 4-diphosphate + H2O | cytosol | - | (ispG [b2515] and fldB [b2895]) or (ispG [b2515] and fldA [b0684]) | -
1-hydroxy-2-methyl-2-(E)-butenyl 4-diphosphate reductase (dmpp) | 1-hydroxy-2-methyl-2-(E)-butenyl 4-diphosphate + H+ + NADH => Dimethylallyl diphosphate + H2O + NAD+ | cytosol | 1.17.1.2 | ispH [b0029] | -
Dimethylallyltranstransferase | Dimethylallyl diphosphate + Isopentenyl diphosphate => Geranyl diphosphate + Diphosphate | cytosol | 2.5.1.1 | ispA [b0421] | -
Geranyltranstransferase | Geranyl diphosphate + Isopentenyl diphosphate => Farnesyl diphosphate + Diphosphate | cytosol | 2.5.1.10 | ispA [b0421] | -
Undecaprenyl diphosphate synthase | Farnesyl diphosphate + 8 Isopentenyl diphosphate => 8 Diphosphate + Undecaprenyl diphosphate | cytosol | 2.5.1.31 | ispU [b0174] | -
Octaprenyl pyrophosphate synthase | Farnesyl diphosphate + 5 Isopentenyl diphosphate => All-trans-Octaprenyl diphosphate + 5 Diphosphate | cytosol | 2.5.1.90 | ispB [b3187] | -
Hydroxybenzoate octaprenyltransferase | 4-Hydroxybenzoate + All-trans-Octaprenyl diphosphate => 3-Octaprenyl-4-hydroxybenzoate + Diphosphate | cytosol | 2.5.1.39 | ubiA [b4040] | -
Octaprenyl-hydroxybenzoate decarboxylase | 3-Octaprenyl-4-hydroxybenzoate + H+ => 2-Octaprenylphenol + CO2 | cytosol | 4.1.1.98 | ubiD [b3843] | -
2-Octaprenylphenol hydroxylase (anaerobic) | 2-Octaprenylphenol + 2 ATP + 3 H2O + NAD+ => 2-Octaprenyl-6-hydroxyphenol + 2 ADP + 3 H+ + NADH + 2 Phosphate | cytosol | - | - | -
2-Octaprenylphenol hydroxylase (NADPH) | 2-Octaprenylphenol + H+ + NADPH + O2 => 2-Octaprenyl-6-hydroxyphenol + H2O + NADP+ | cytosol | - | ubiI [b2906] | -
Isopentenyl-diphosphate D-isomerase | Isopentenyl diphosphate <=> Dimethylallyl diphosphate | cytosol | 5.3.3.2 | idi [b2889] | -
1-hydroxy-2-methyl-2-(E)-butenyl 4-diphosphate reductase (ipdp) | 1-hydroxy-2-methyl-2-(E)-butenyl 4-diphosphate + H+ + NADH => H2O + Isopentenyl diphosphate + NAD+ | cytosol | 1.17.1.2 | ispH [b0029] | -
Pyridoxine 5'-phosphate synthase | 1-deoxy-D-xylulose 5-phosphate + NAD+ + O-Phospho-4-hydroxy-L-threonine => CO2 + 2 H2O + H+ + NADH + Pyridoxine 5'-phosphate + Phosphate | cytosol | - | pdxJ [b2564] and pdxA [b0052] | -
Pyridoxine 5-phosphate phosphatase | H2O + Pyridoxine 5'-phosphate => Phosphate + Pyridoxine | cytosol | 3.1.3.74 | ybhA [b0766] | -
Pyridoxine kinase | ATP + Pyridoxine => ADP + H+ + Pyridoxine 5'-phosphate | cytosol | 2.7.1.35 | pdxK [b2418] | -
Pyridoxine 5'-phosphate oxidase | O2 + Pyridoxine 5'-phosphate => Hydrogen peroxide + Pyridoxal 5'-phosphate | cytosol | 1.4.3.5 | pdxH [b1638] | -
Alanine transaminase | L-Alanine + Pyridoxal 5'-phosphate => Pyridoxamine 5'-phosphate + Pyruvate | cytosol | - | ltaE [b0870] or glyA [b2551] | -
Pyridoxamine 5'-phosphate oxidase | H2O + O2 + Pyridoxamine 5'-phosphate => Hydrogen peroxide + Ammonium + Pyridoxal 5'-phosphate | cytosol | 1.4.3.5 | pdxH [b1638] | -
D-alanine transaminase | D-Alanine + Pyridoxal 5'-phosphate => Pyridoxamine 5'-phosphate + Pyruvate | cytosol | - | glyA [b2551] or ltaE [b0870] | -
Hypothetical enyme | H2O + Pyridoxamine 5'-phosphate => Phosphate + Pyridoxamine | cytosol | 3.1.3.74 | - | -
Pyridoxamine kinase | ATP + Pyridoxamine => ADP + H+ + Pyridoxamine 5'-phosphate | cytosol | 2.7.1.35 | pdxK [b2418] | -
Pyridoxal 5-phosphate phosphatase | H2O + Pyridoxal 5'-phosphate => Phosphate + Pyridoxal | cytosol | 3.1.3.74 | cof [b0446] or yigL [b3826] or ybhA [b0766] or umpH [b0675] | -
Pyridoxal kinase | ATP + Pyridoxal => ADP + H+ + Pyridoxal 5'-phosphate | cytosol | 2.7.1.35 | pdxK [b2418] or pdxY [b1636] | -
Pyridoxine 5'-phosphate oxidase (anaerboic | NAD+ + Pyridoxine 5'-phosphate => H+ + NADH + Pyridoxal 5'-phosphate | cytosol | - | - | -
Thiazole phosphate synthesis | ATP + Dehydroglycine + 1-deoxy-D-xylulose 5-phosphate + H+ + IscS with bound sulfur + NADPH => 4-Methyl-5-(2-phosphoethyl)-thiazole + AMP + CO2 + 2 H2O + IscS sulfur acceptor protein + NADP+ + Diphosphate | cytosol | - | thiI [b0423] and thiH [b3990] and iscS [b2530] and thiF [b3992] and thiS [b4407] | -
Thiamine-phosphate diphosphorylase | 2-Methyl-4-amino-5-hydroxymethylpyrimidine diphosphate + 4-Methyl-5-(2-phosphoethyl)-thiazole + H+ => Diphosphate + Thiamin monophosphate | cytosol | 2.5.1.3 | thiE [b3993] | -
Thiamine-phosphate kinase | ATP + Thiamin monophosphate => ADP + Thiamine diphosphate | cytosol | 2.7.4.16 | thiL [b0417] | -
Thiamin pyrophosphatase | H2O + Thiamine diphosphate => H+ + Phosphate + Thiamin monophosphate | cytosol | 3.6.1.-, 3.6.1.15 | nudJ [b1134] | -
ISC Cysteine desulfuration | L-Cysteine + IscS sulfur acceptor protein => L-Alanine + IscS with bound sulfur | cytosol | - | iscS [b2530] | -
8-amino-7-oxononanoate synthase | L-Alanine + Pimeloyl-[acyl-carrier protein] => 8-Amino-7-oxononanoate + Acyl carrier protein + CO2 | cytosol | 2.3.1.47 | bioF [b0776] | -
Adenosylmethionine-8-amino-7-oxononanoate transaminase | 8-Amino-7-oxononanoate + S-Adenosyl-L-methionine => S-Adenosyl-4-methylthio-2-oxobutanoate + 7,8-Diaminononanoate | cytosol | 2.6.1.62 | bioA [b0774] | -
Dethiobiotin synthase | ATP + CO2 + 7,8-Diaminononanoate => ADP + Dethiobiotin + 3 H+ + Phosphate | cytosol | 6.3.3.3 | bioD [b0778] | -
Biotin synthase | [2Fe-2S] iron-sulfur cluster + S-Adenosyl-L-methionine + Dethiobiotin => [2Fe-1S] desulfurated iron-sulfur cluster + Biotin + 5'-Deoxyadenosine + H+ + L-Methionine | cytosol | - | bioB [b0775] | -
SUF [2Fe-2S] regeneration | [2Fe-1S] desulfurated iron-sulfur cluster + ATP + H2O + SufBCD scaffold complex + SufSE with bound sulfur => ADP + 5 H+ + Phosphate + SufBCD with bound [2Fe-2S] cluster + SufSE sulfur acceptor complex | cytosol | - | sufS [b1680] and sufE [b1679] and sufC [b1682] and sufD [b1681] and sufB [b1683] | -
SUF [2Fe-2S] Transfer | 4 H+ + SufBCD with bound [2Fe-2S] cluster => [2Fe-2S] iron-sulfur cluster + SufBCD scaffold complex | cytosol | - | sufC [b1682] and sufD [b1681] and sufA [b1684] and sufB [b1683] | -
SUF [2Fe-2S] Synthesis | ATP + FADH2 + 2 Fe2+ + H2O + SufBCD scaffold complex + 2 SufSE with bound sulfur => ADP + FAD + 7 H+ + Phosphate + SufBCD with bound [2Fe-2S] cluster + 2 SufSE sulfur acceptor complex | cytosol | - | sufS [b1680] and sufB [b1683] and sufD [b1681] and sufC [b1682] and sufE [b1679] | -
SUF [2Fe-2S] Synthesis II | ATP + FADH2 + 2 Fe2+ + H2O + SufBCD with bound [2Fe-2S] cluster + 2 SufSE with bound sulfur => ADP + FAD + 7 H+ + Phosphate + SufBCD with two bound [2Fe-2S] clusters + 2 SufSE sulfur acceptor complex | cytosol | - | sufS [b1680] and sufB [b1683] and sufD [b1681] and sufC [b1682] and sufE [b1679] | -
SUF [4Fe-4S] Reduction | FADH2 + 2 H+ + SufBCD with two bound [2Fe-2S] clusters => FAD + SufBCD with bound [4Fe-4S] cluster | cytosol | - | sufC [b1682] and sufD [b1681] and sufB [b1683] | -
SUF [4Fe-4S] Transfer | 4 H+ + SufBCD with bound [4Fe-4S] cluster => [4Fe-4S] iron-sulfur cluster + SufBCD scaffold complex | cytosol | - | sufC [b1682] and sufD [b1681] and sufA [b1684] and sufB [b1683] | -
Iron-sulfur cluster damage (peroxide, spontaneous) | 2 [4Fe-4S] iron-sulfur cluster + Hydrogen peroxide + 2 H+ => 2 [3Fe-4S] damaged iron-sulfur cluster + 2 Iron (Fe3+) + 2 H2O | cytosol | - | none (spontaneous) | -
Iron-sulfur cluster repair | [3Fe-4S] damaged iron-sulfur cluster + Fe2+ => [4Fe-4S] iron-sulfur cluster | cytosol | - | ytfE [b4209] | -
Fe(III) reduction | FADH2 + 2 Iron (Fe3+) => FAD + 2 Fe2+ + 2 H+ | cytosol | - | fre [b3844] | -
Ferrochelatase | Fe2+ + Protoporphyrin => 2 H+ + Protoheme | cytosol | 4.99.1.1 | hemH [b0475] or yfeX [b2431] or efeB [b1019] | -
Sirohydrochlorin ferrochelatase | Fe2+ + Sirohydrochlorin => 3 H+ + Siroheme | cytosol | 4.99.1.4 | cysG [b3368] | -
ISC [2Fe-2S] Synthesis | FADH2 + 2 Fe2+ + 2 IscS with bound sulfur + IscU scaffold protein => FAD + 6 H+ + 2 IscS sulfur acceptor protein + IscU with bound [2Fe-2S] cluster | cytosol | - | iscS [b2530] and iscU [b2529] | -
ISC [2Fe-2S] Transfer | 4 H+ + IscU with bound [2Fe-2S] cluster => [2Fe-2S] iron-sulfur cluster + IscU scaffold protein | cytosol | - | iscU [b2529] and iscA [b2528] | -
ISC [2Fe-2S] regeneration | [2Fe-1S] desulfurated iron-sulfur cluster + IscS with bound sulfur + IscU scaffold protein => 4 H+ + IscS sulfur acceptor protein + IscU with bound [2Fe-2S] cluster | cytosol | - | iscU [b2529] and iscS [b2530] | -
ISC [2Fe-2S] Synthesis II | FADH2 + 2 Fe2+ + 2 IscS with bound sulfur + IscU with bound [2Fe-2S] cluster => FAD + 6 H+ + 2 IscS sulfur acceptor protein + IscU with two bound [2Fe-2S] clusters | cytosol | - | iscS [b2530] and iscU [b2529] | -
ISC [4Fe-4S] Reduction | FADH2 + 2 H+ + IscU with two bound [2Fe-2S] clusters => FAD + IscU with bound [4Fe-4S] cluster | cytosol | - | iscU [b2529] | -
ISC [4Fe-4S] Transfer | 4 H+ + IscU with bound [4Fe-4S] cluster => [4Fe-4S] iron-sulfur cluster + IscU scaffold protein | cytosol | - | iscU [b2529] and iscA [b2528] | -
SUF Cysteine desulfuration | L-Cysteine + SufSE sulfur acceptor complex => L-Alanine + SufSE with bound sulfur | cytosol | - | sufS [b1680] and sufE [b1679] | -
5'-deoxyadenosine nuclosidase | 5'-Deoxyadenosine + H2O => 5'-deoxyribose + Adenine | cytosol | - | mtn [b0159] | -
Isochorismate synthase | Chorismate => Isochorismate | cytosol | 5.4.4.2 | entC [b0593] | -
GTP cyclohydrolase II (25drapp) | GTP + 3 H2O => 2,5-Diamino-6-(ribosylamino)-4-(3H)-pyrimidinone 5'-phosphate + Formate + 2 H+ + Diphosphate | cytosol | 3.5.4.25 | ribA [b1277] | -
Diaminohydroxyphosphoribosylaminopryrimidine deaminase (25drapp) | 2,5-Diamino-6-(ribosylamino)-4-(3H)-pyrimidinone 5'-phosphate + H2O + H+ => 5-Amino-6-(5'-phosphoribosylamino)uracil + Ammonium | cytosol | 3.5.4.26 | ribD [b0414] | -
5-amino-6-(5-phosphoribosylamino)uracil reductase | 5-Amino-6-(5'-phosphoribosylamino)uracil + H+ + NADPH => 5-Amino-6-(5'-phosphoribitylamino)uracil + NADP+ | cytosol | 1.1.1.193 | ribD [b0414] | -
Pyrimidine phosphatase | 5-Amino-6-(5'-phosphoribitylamino)uracil + H2O => 4-(1-D-Ribitylamino)-5-aminouracil + Phosphate | cytosol | 3.1.3.104, 3.1.3.- | ybjI [b0844] or yigB [b3812] | -
4-amino-4-deoxychorismate synthase | Chorismate + L-Glutamine => 4-amino-4-deoxychorismate + L-Glutamate | cytosol | 2.6.1.85 | pabB [b1812] and pabA [b3360] | -
4-aminobenzoate synthase | 4-amino-4-deoxychorismate => 4-Aminobenzoate + H+ + Pyruvate | cytosol | 4.1.3.38 | pabC [b1096] or ubiC [b4039] | -
Dihydropteroate synthase | 4-Aminobenzoate + 6-hydroxymethyl-dihydropterin pyrophosphate => Dihydropteroate + Diphosphate | cytosol | 2.5.1.15 | folP [b3177] | -
Dihydrofolate synthase | ATP + Dihydropteroate + L-Glutamate => ADP + 7,8-Dihydrofolate + H+ + Phosphate | cytosol | 6.3.2.12, 6.3.2.17 | folC [b2315] | -
Dihydrofolate reductase | 7,8-Dihydrofolate + H+ + NADPH => NADP+ + 5,6,7,8-Tetrahydrofolate | cytosol | 1.5.1.3 | folM [b1606] or folA [b0048] | -
P-aminobenzoyl-glutamate hydrolase | 4-Aminobenzoate + L-Glutamate => 4-aminobenzoyl-glutamate + H2O | cytosol | - | abgB [b1337] and abgA [b1338] | -
Glutamyl-tRNA synthetase | ATP + L-Glutamate + TRNA (Glu) => AMP + L-Glutamyl-tRNA(Glu) + Diphosphate | cytosol | 6.1.1.17, 6.1.1.24 | gltX [b2400] | -
Glutamyl-tRNA reductase | L-Glutamyl-tRNA(Glu) + H+ + NADPH => L-Glutamate 1-semialdehyde + NADP+ + TRNA (Glu) | cytosol | 1.2.1.70 | hemA [b1210] | -
Glutamate-1-semialdehyde aminotransferase | L-Glutamate 1-semialdehyde => 5-Amino-4-oxopentanoate | cytosol | 5.4.3.8 | hemL [b0154] | -
Porphobilinogen synthase | 2 5-Amino-4-oxopentanoate => 2 H2O + H+ + Porphobilinogen | cytosol | 4.2.1.24 | hemB [b0369] | -
Hydroxymethylbilane synthase | H2O + 4 Porphobilinogen => Hydroxymethylbilane + 4 Ammonium | cytosol | 2.5.1.61, 4.3.1.8 | hemC [b3805] | -
Uroporphyrinogen-III synthase | Hydroxymethylbilane => H2O + Uroporphyrinogen III | cytosol | 4.2.1.75 | hemD [b3804] | -
Uroporphyrinogen decarboxylase (uroporphyrinogen III) | 4 H+ + Uroporphyrinogen III => 4 CO2 + Coproporphyrinogen III | cytosol | 4.1.1.37 | hemE [b3997] | -
Coproporphyrinogen oxidase (O2 required) | Coproporphyrinogen III + 2 H+ + O2 => 2 CO2 + 2 H2O + Protoporphyrinogen IX | cytosol | 1.3.3.3 | hemF [b2436] | -
Protoporphyrinogen oxidase (aerobic) | 1.5 O2 + Protoporphyrinogen IX => 3 H2O + Protoporphyrin | cytosol | 1.3.3.4 | hemG [b3850] | -
Protoporphyrinogen oxidase (anaerobic) | 3 Fumarate + Protoporphyrinogen IX => Protoporphyrin + 3 Succinate | cytosol | 1.3.3.4 | hemG [b3850] | -
Oxygen Independent coproporphyrinogen-III oxidase | 2 S-Adenosyl-L-methionine + Coproporphyrinogen III => 2 CO2 + 2 5'-Deoxyadenosine + 2 L-Methionine + Protoporphyrinogen IX | cytosol | 1.3.98.3, 1.3.99.22 | hemN [b3867] | -
Uroporphyrinogen methyltransferase | 2 S-Adenosyl-L-methionine + Uroporphyrinogen III => 2 S-Adenosyl-L-homocysteine + Dihydrosirohydrochlorin + H+ | cytosol | 2.1.1.107 | cysG [b3368] | -
Sirohydrochlorin dehydrogenase (NAD) | Dihydrosirohydrochlorin + NAD+ => H+ + NADH + Sirohydrochlorin | cytosol | 1.3.1.76 | cysG [b3368] | -
O-Phospho-4-hydroxy-L-threonine:2-oxoglutarate aminotransferase | L-Glutamate + 2-Oxo-3-hydroxy-4-phosphobutanoate <=> 2-Oxoglutarate + O-Phospho-4-hydroxy-L-threonine | cytosol | 2.6.1.52 | serC [b0907] | -
Gamma-glutamylcysteine synthetase | ATP + L-Cysteine + L-Glutamate => ADP + Gamma-L-Glutamyl-L-cysteine + H+ + Phosphate | cytosol | 6.3.2.2 | gshA [b2688] | -
Glutathione synthetase | ATP + Gamma-L-Glutamyl-L-cysteine + Glycine => ADP + Reduced glutathione + H+ + Phosphate | cytosol | 6.3.2.3 | gshB [b2947] | -
FAD reductase | FAD + H+ + NADH => FADH2 + NAD+ | cytosol | 1.5.1.37, 1.5.1.36, 1.5.1.45 | fre [b3844] | -
GTP diphosphokinase | ATP + GTP => AMP + Guanosine 3'-diphosphate 5'-triphosphate + H+ | cytosol | 2.7.6.5 | relA [b2784] | -
Guanosine-5'-triphosphate,3'-diphosphate diphosphatase | Guanosine 3'-diphosphate 5'-triphosphate + H2O => H+ + Phosphate + Guanosine 3',5'-bis(diphosphate) | cytosol | 3.6.1.40, 3.6.1.11 | gpp [b3779] | -
Guanosine-3',5'-bis(diphosphate) 3'-diphosphatase | H2O + Guanosine 3',5'-bis(diphosphate) => GDP + Diphosphate | cytosol | 3.1.7.2 | spoT [b3650] | -
Guanosine 3'-diphosphate 5'-triphosphate 3'-diphosphatase | Guanosine 3'-diphosphate 5'-triphosphate + H2O => GTP + Diphosphate | cytosol | 3.1.7.2 | spoT [b3650] | -
NAD nucleosidase | H2O + NAD+ => ADPribose + H+ + Nicotinamide | cytosol | 3.5.1.-, 3.2.2.5, 3.2.2.6 | - | -
Aspartate 1-decarboxylase | L-Aspartate + H+ => Beta-Alanine + CO2 | cytosol | 4.1.1.15, 4.1.1.11 | panD [b0131] | -
Pantothenate synthase | Beta-Alanine + ATP + (R)-Pantoate => AMP + H+ + (R)-Pantothenate + Diphosphate | cytosol | 6.3.2.1 | panC [b0133] | -
Pantothenate kinase | ATP + (R)-Pantothenate => D-4'-Phosphopantothenate + ADP + H+ | cytosol | 2.7.1.33 | coaA [b3974] | -
Phosphopantothenate-cysteine ligase | D-4'-Phosphopantothenate + CTP + L-Cysteine => N-((R)-4-Phosphopantothenoyl)-L-cysteine + CMP + H+ + Diphosphate | cytosol | 6.3.2.5 | dfp [b3639] | -
Phosphopantothenoylcysteine decarboxylase | N-((R)-4-Phosphopantothenoyl)-L-cysteine + H+ => CO2 + Pantetheine 4'-phosphate | cytosol | 4.1.1.36 | dfp [b3639] | -
Pantetheine-phosphate adenylyltransferase | ATP + H+ + Pantetheine 4'-phosphate => Dephospho-CoA + Diphosphate | cytosol | 2.7.7.3 | coaD [b3634] | -
Dephospho-CoA kinase | ATP + Dephospho-CoA => ADP + CoA + H+ | cytosol | 2.7.1.24 | coaE [b0103] | -
NAD synthase (nh3) | ATP + Deamino-NAD+ + Ammonium => AMP + H+ + NAD+ + Diphosphate | cytosol | 6.3.5.1, 6.3.1.5 | nadE [b1740] | -
3-methyl-2-oxobutanoate hydroxymethyltransferase | 3-Methyl-2-oxobutanoate + H2O + 5,10-Methylenetetrahydrofolate => 2-Dehydropantoate + 5,6,7,8-Tetrahydrofolate | cytosol | 2.1.2.11 | panB [b0134] | -
2-dehydropantoate 2-reductase | 2-Dehydropantoate + H+ + NADPH => NADP+ + (R)-Pantoate | cytosol | 1.1.1.169 | panE [b0425] or ilvC [b3774] | -
Chorismate pyruvate lyase | Chorismate => 4-Hydroxybenzoate + Pyruvate | cytosol | 4.1.3.40 | ubiC [b4039] or pabC [b1096] | -
GTP cyclohydrolase I | GTP + H2O => 2-Amino-4-hydroxy-6-(erythro-1,2,3-trihydroxypropyl)dihydropteridine triphosphate + Formate + H+ | cytosol | 3.5.4.16 | folE [b2153] | -
Dihydroneopterin triphosphate pyrophosphatase | 2-Amino-4-hydroxy-6-(erythro-1,2,3-trihydroxypropyl)dihydropteridine triphosphate + H2O => Dihydroneopterin monophosphate + H+ + Diphosphate | cytosol | 3.6.1.67 | nudB [b1865] or mutT [b0099] | -
Dihydroneopterin monophosphate dephosphorylase | Dihydroneopterin monophosphate + H2O => Dihydroneopterin + Phosphate | cytosol | 3.6.1.- | - | -
Dihydroneopterin aldolase reversible | Dihydroneopterin => 6-hydroxymethyl dihydropterin + Glycolaldehyde | cytosol | 4.1.2.25 | folB [b3058] | -
6-hydroxymethyl-dihydropterin pyrophosphokinase | 6-hydroxymethyl dihydropterin + ATP => 6-hydroxymethyl-dihydropterin pyrophosphate + AMP + H+ | cytosol | 2.7.6.3 | folK [b0142] | -
L-aspartate oxidase | L-Aspartate + Ubiquinone-8 => H+ + Iminoaspartate + Ubiquinol-8 | cytosol | - | nadB [b2574] | -
Quinolinate synthase | Dihydroxyacetone phosphate + Iminoaspartate => 2 H2O + Phosphate + Quinolinate | cytosol | 2.5.1.72 | nadA [b0750] | -
Nicotinate-nucleotide diphosphorylase (carboxylating) | 2 H+ + 5-Phospho-alpha-D-ribose 1-diphosphate + Quinolinate => CO2 + Nicotinate D-ribonucleotide + Diphosphate | cytosol | 2.4.2.19 | nadC [b0109] | -
L-aspartate oxidase | L-Aspartate + Fumarate => H+ + Iminoaspartate + Succinate | cytosol | 1.5.99 | nadB [b2574] | -
L-aspartate oxidase | L-Aspartate + Menaquinone 8 => H+ + Iminoaspartate + Menaquinol 8 | cytosol | - | nadB [b2574] | -
L-aspartate oxidase | L-Aspartate + O2 => Hydrogen peroxide + H+ + Iminoaspartate | cytosol | 1.4.3.16 | nadB [b2574] | -
2,3-dihydroxybenzoylserine hydrolase | 2,3-dihydroxybenzoylserine + H2O => 2,3-Dihydroxybenzoate + L-Serine | cytosol | - | - | -
(L-seryl)adenylate synthase | ATP + H+ + L-Serine => Diphosphate + L-seryl-AMP | cytosol | - | entF [b0586] | -
GDP diphosphokinase | ATP + GDP => AMP + H+ + Guanosine 3',5'-bis(diphosphate) | cytosol | 2.7.6.5 | relA [b2784] or spoT [b3650] | -
NADP phosphatase | H2O + NADP+ => NAD+ + Phosphate | cytosol | 3.1.3.2, 3.1.3.-, 3.1.3.1 | - | -
Erythrose 4-phosphate dehydrogenase | D-Erythrose 4-phosphate + H2O + NAD+ <=> 4-Phospho-D-erythronate + 2 H+ + NADH | cytosol | 1.2.1.72 | epd [b2927] or gapA [b1779] | -
Erythronate 4-phosphate (4per) dehydrogenase | 4-Phospho-D-erythronate + NAD+ <=> H+ + NADH + 2-Oxo-3-hydroxy-4-phosphobutanoate | cytosol | 1.1.1.290 | pdxB [b2320] | -
4-amino-2-methyl-5-phosphomethylpyrimidine synthetase | 5-amino-1-(5-phospho-D-ribosyl)imidazole + H2O + NAD+ => 4-Amino-2-methyl-5-phosphomethylpyrimidine + 2 Formate + 3 H+ + NADH | cytosol | - | thiC [b3994] | -
Phosphomethylpyrimidine kinase | 4-Amino-2-methyl-5-phosphomethylpyrimidine + ATP => 2-Methyl-4-amino-5-hydroxymethylpyrimidine diphosphate + ADP | cytosol | 2.7.4.7 | thiD [b2103] | -
2-Methyl-4-amino-5-hydroxymethylpyrimidine diphosphatase | 2-Methyl-4-amino-5-hydroxymethylpyrimidine diphosphate + H2O => 4-Amino-2-methyl-5-phosphomethylpyrimidine + H+ + Phosphate | cytosol | - | cof [b0446] or nudJ [b1134] | -
FAD reductase | FAD + H+ + NADPH => FADH2 + NADP+ | cytosol | 1.5.1.45, 1.5.1.30 | cysJ [b2764] and cysI [b2763] | -
Glutathione hydralase (periplasmic) | Reduced glutathione + H2O => Cys Gly + L-Glutamate | periplasm | 3.4.19.13 | ggt [b3447] | -
Malonyl-CoA methyltransferase | S-Adenosyl-L-methionine + Malonyl CoA => S-Adenosyl-L-homocysteine + Malonyl-CoA methyl ester | cytosol | - | bioC [b0777] | -
3-Oxo-glutaryl-[ACP] methyl ester synthase | H+ + Malonyl-[acyl-carrier protein] + Malonyl-CoA methyl ester => CO2 + CoA + 3-Oxo-glutaryl-[acyl-carrier protein] methyl ester | cytosol | - | fabH [b1091] | -
3-Oxo-glutaryl-[ACP] methyl ester reductase | H+ + NADPH + 3-Oxo-glutaryl-[acyl-carrier protein] methyl ester => 3-Hydroxyglutaryl-[acyl-carrier protein] methyl ester + NADP+ | cytosol | - | fabG [b1093] | -
3-Oxo-glutaryl-[ACP] methyl ester dehydratase | 3-Hydroxyglutaryl-[acyl-carrier protein] methyl ester => Enoylglutaryl-[acyl-carrier protein] methyl ester + H2O | cytosol | 4.2.1.59 | fabZ [b0180] | -
Enoylglutaryl-[ACP] methyl ester reductase | Enoylglutaryl-[acyl-carrier protein] methyl ester + H+ + NADPH => Glutaryl-[acyl-carrier protein] methyl ester + NADP+ | cytosol | 1.3.1.10 | fabI [b1288] | -
3-Oxo-pimeloyl-[ACP] methyl ester synthase | Glutaryl-[acyl-carrier protein] methyl ester + H+ + Malonyl-[acyl-carrier protein] => Acyl carrier protein + CO2 + 3-Oxo-pimeloyl-[acyl-carrier protein] methyl ester | cytosol | - | fabB [b2323] | -
3-Oxo-pimeloyl-[ACP] methyl ester reductase | H+ + NADPH + 3-Oxo-pimeloyl-[acyl-carrier protein] methyl ester => 3-Hydroxypimeloyl-[acyl-carrier protein] methyl ester + NADP+ | cytosol | - | fabG [b1093] | -
3-Oxo-pimeloyl-[ACP] methyl ester dehydratase | 3-Hydroxypimeloyl-[acyl-carrier protein] methyl ester => Enoylpimeloyl-[acyl-carrier protein] methyl ester + H2O | cytosol | 4.2.1.59 | fabZ [b0180] | -
Enoylpimeloyl-[ACP] methyl ester reductase | Enoylpimeloyl-[acyl-carrier protein] methyl ester + H+ + NADPH => NADP+ + Pimeloyl-[acyl-carrier protein] methyl ester | cytosol | 1.3.1.10 | fabI [b1288] | -
Pimeloyl-[ACP] methyl ester esterase | H2O + Pimeloyl-[acyl-carrier protein] methyl ester => Methanol + Pimeloyl-[acyl-carrier protein] | cytosol | 3.1.1.85 | bioH [b3412] | -
Tyrosine lyase | S-Adenosyl-L-methionine + NADPH + L-Tyrosine => P-Cresol + 5'-Deoxyadenosine + Dehydroglycine + H+ + L-Methionine + NADP+ | cytosol | 4.1.99.19 | thiG [b3991] | -
4-Hydroxy-L-threonine kinase | 4-Hydroxy-L-threonine + ATP => ADP + H+ + O-Phospho-4-hydroxy-L-threonine | cytosol | 2.7.1 | thrB [b0003] | -

Subsystem: Cofactor and Prosthetic Group Biosynthesis